868129.3 (emmamglass/bacterialvaginosis_interactions): genome-scale metabolic model of Prevotella bivia DSM 20514
File 868129.3.sbml in the GitHub repository emmamglass/bacterialvaginosis_interactions.

The model has 899 reactions, 941 metabolites and 565 genes. Metabolites by compartment: cytosol 875, extracellular 66.
The model file names no subsystems; reactions are grouped by the subsystem or pathway that their identifiers have in BiGG, VMH, KEGG or MetaCyc, so a group may be only a fragment of its pathway.

Subsystems (reactions, genes):
- Reactions with no subsystem: 103, 72
- Purine metabolism: 70, 66
- Exchange and demand reactions: 67, 0
- Pyrimidine metabolism: 57, 52
- Transport: 57, 0
- Fatty acid biosynthesis: 41, 9
- Cysteine and methionine metabolism: 21, 25
- Glycolysis / Gluconeogenesis: 20, 27
- Glycerophospholipid metabolism: 19, 14
- Lipopolysaccharide biosynthesis: 18, 18
- Glycine, serine and threonine metabolism: 18, 20
- Porphyrin and chlorophyll metabolism: 16, 20
- Phenylalanine, tyrosine and tryptophan biosynthesis: 16, 13
- Folate biosynthesis: 16, 16
- Nicotinate and nicotinamide metabolism: 16, 17
- One carbon pool by folate: 15, 9
- Ubiquinone and other terpenoid-quinone biosynthesis: 14, 12
- Amino sugar and nucleotide sugar metabolism: 12, 16
- Arginine and proline metabolism: 12, 12
- Pentose phosphate pathway: 12, 12
- Riboflavin metabolism: 11, 11
- Alanine, aspartate and glutamate metabolism: 11, 18
- Terpenoid backbone biosynthesis: 11, 9
- Pantothenate and CoA biosynthesis: 10, 8
- Drug metabolism - other enzymes: 9, 10
- Citrate cycle (TCA cycle): 9, 11
- Valine, leucine and isoleucine degradation: 9, 4
- Lysine biosynthesis: 9, 13
- Phenylalanine metabolism: 8, 10
- Thiamine metabolism: 8, 12
- Peptidoglycan biosynthesis: 8, 9
- Fructose and mannose metabolism: 8, 14
- Galactose metabolism: 7, 7
- Selenocompound metabolism: 6, 15
- Vitamin B6 metabolism: 6, 3
- Chlorocyclohexane and chlorobenzene degradation: 6, 3
- Streptomycin biosynthesis: 5, 8
- Histidine metabolism: 5, 5
- Pyruvate metabolism: 5, 10
- Methane metabolism: 5, 6
- Fatty Acid Degradation: 5, 2
- Glutathione metabolism: 4, 8
- Glycerolipid metabolism: 4, 6
- Glyoxylate and dicarboxylate metabolism: 4, 10
- Toluene degradation: 4, 3
- Steroid biosynthesis: 4, 1
- Starch and sucrose metabolism: 3, 8
- D-Glutamine and D-glutamate metabolism: 3, 3
- Nitrotoluene degradation: 3, 1
- Nitrogen metabolism: 3, 7
- Propanoate metabolism: 3, 3
- Monoterpenoid biosynthesis: 3, 1
- beta-Alanine metabolism: 3, 3
- fatty acid beta-oxidation II (peroxisome): 3, 2
- Sphingolipid metabolism: 3, 4
- Biotin metabolism: 3, 2
- Limonene and pinene degradation: 2, 2
- Butirosin and neomycin biosynthesis: 2, 2
- Arachidonic acid metabolism: 2, 3
- Taurine and hypotaurine metabolism: 2, 2
- Sulfur metabolism: 2, 2
- D-Alanine metabolism: 2, 3
- Fluorobenzoate degradation: 2, 2
- Styrene degradation: 2, 3
- Tryptophan metabolism: 2, 3
- Carbon fixation in photosynthetic organisms: 2, 2
- Butanoate metabolism: 2, 2
- Xylene degradation: 2, 1
- Benzoate degradation: 2, 1
- Inositol phosphate metabolism: 2, 2
- Pentose and glucuronate interconversions: 2, 1
- fructoselysine and psicoselysine degradation: 2, 0
- capsaicin biosynthesis: 2, 0
- Phosphonate and phosphinate metabolism: 1, 1
- citrate lyase activation: 1, 1
- molybdenum cofactor biosynthesis: 1, 2
- Caprolactam degradation: 1, 2
- Polyketide sugar unit biosynthesis: 1, 1
- Tyrosine metabolism: 1, 1
- C5-Branched dibasic acid metabolism: 1, 2
- superpathway of seleno-compound metabolism: 1, 2
- Glycosphingolipid biosynthesis - ganglio series: 1, 4
- Aminobenzoate degradation: 1, 2
- enterobacterial common antigen biosynthesis: 1, 3
- superpathway of (Kdo)2-lipid A biosynthesis: 1, 1
- Kdo transfer to lipid IVA III (Chlamydia): 1, 2
- lactose degradation II: 1, 3
- N-Glycan biosynthesis: 1, 2
- Polycyclic aromatic hydrocarbon degradation: 1, 1
- Biosynthesis of ansamycins: 1, 1
- Biosynthesis of unsaturated fatty acids: 1, 1
- Synthesis and degradation of ketone bodies: 1, 1
- pyruvate fermentation to acetate and lactate I: 1, 1
- superpathway of cytosolic glycolysis (plants), pyruvate dehydrogenase and TCA cycle: 1, 1
- Rapoport-Luebering glycolytic shunt: 1, 1
- Chloroalkane and chloroalkene degradation: 1, 1
- Lipoic acid metabolism: 1, 1
- Ascorbate and aldarate metabolism: 1, 1
- Phenylpropanoid biosynthesis: 1, 1
- itaconate biosynthesis I: 1, 0
- L-methionine biosynthesis IV (archaea): 1, 0
- canavanine degradation: 1, 0
- canavanine biosynthesis: 1, 0
- poly(ribitol phosphate) wall teichoic acid biosynthesis I (B. subtilis): 1, 0
- superpathway of phospholipid biosynthesis I (bacteria): 1, 0
- assimilatory sulfate reduction II: 1, 0
- 1,3-propanediol biosynthesis (engineered): 1, 0

Biomass reaction Biomass Reaction: 0.4 Protein biosynthesis + 0.15 RNA transcription + 0.05 DNA replication + 0.05 Lipid + 0.2 Cell Wall polymer + 0.2 Cofactor Pool + 20 H2O + 20 ATP => Biomass + 20 ADP + 20 Phosphate